One subsystem of Path2Models BMID000000141751, a genome-scale metabolic model of Propionibacterium acnes (strain SK137): 3 reactions and 3 genes.
The model assigns no subsystems; reactions are grouped by the KEGG pathway of their KEGG reaction, so a group may be only a fragment of its pathway. Arrows are two-way because the pipeline did not curate directions.

1. Acylneuraminyl hydrolase, EC 3.2.1.18
   H2O + GM4 <-> H(+) + N-acetylneuraminate + D-galactosyl-N-acylsphingosine  (intracellular)
   Genes: HMPREF0675_3754 or HMPREF0675_4627

2. R06099, EC 3.2.1.23
   H2O + lactosyl-N-acylsphingosine <-> beta-D-glucosyl-(1<->1)-ceramide + D-galactopyranose  (intracellular)
   Genes: HMPREF0675_4752

3. UDP-galactose:beta-D-glucosyl-(1<->1)-ceramide beta-1,4-galactosyltransferase, EC 2.4.1.274, 2.4.1.275
   H(+) + UDP + lactosyl-N-acylsphingosine <-> beta-D-glucosyl-(1<->1)-ceramide + UDP-alpha-D-galactose  (intracellular)
   Genes: HMPREF0675_4752

Subsystem: Sphingolipid metabolism